Reactions with no subsystem in an organism or community that the file does not name (part 213 of 494)
Subsystem of ME_matrix_GlcAer_WT (opencobra/cobratoolbox), a genome-scale metabolic model of an organism or community that the file does not name. It holds 61636 reactions.

- 4235 H2O + rib_70_elo1_b3381_11_cplx -> 4235 EF-G.GDP + 4235 EF-Tu.GDP + 319 ala1_tRNA + 88 ala2_tRNA + 154 arg1_tRNA + 44 argX_tRNA + 110 asn1_tRNA + 209 asp1_tRNA + 55 cysT_tRNA + 11 fmet_tRNA + 176 gln1_tRNA + 66 gln2_tRNA + 231 glu1_tRNA + 264 gly1_tRNA + 33 glyT_tRNA + 44 glyU_tRNA + 8470 H+ + 143 hisR_tRNA + 220 ile1_tRNA + 22 ile2_tRNA + 253 leu1_tRNA + 66 leu2_tRNA + 143 leuU_tRNA + 11 leuW_tRNA + 44 leuZ_tRNA + 154 lys1_tRNA + 33 met1_tRNA + 21230 mg2 + 121 phe1_tRNA + 8470 Phosphate + 121 pro1_tRNA + 55 pro2_tRNA + 11 proL_tRNA + 33 proM_tRNA + rib_70_elo2_b3381_11_cplx + 33 ser1_tRNA + 44 ser2_tRNA + 11 ser3_tRNA + 11 serT_tRNA + 154 serV_tRNA + 88 thr1_tRNA + 66 thr2_tRNA + 55 thr3_tRNA + 11 thrU_tRNA + 55 trpT_tRNA + 143 tyr1_tRNA + 220 val1_tRNA + 66 val2_tRNA + 55 val3_tRNA. tl_elo_b3381_11_rib2, no gene assigned.
- 386 EF-G.GTP + 30 EF-Tu.GTP.ala1-tRNA + 8 EF-Tu.GTP.ala2-tRNA + 14 EF-Tu.GTP.arg1-tRNA + 4 EF-Tu.GTP.argX-tRNA + 10 EF-Tu.GTP.asn1-tRNA + 19 EF-Tu.GTP.asp1-tRNA + 5 EF-Tu.GTP.cysT-tRNA + 16 EF-Tu.GTP.gln1-tRNA + 6 EF-Tu.GTP.gln2-tRNA + 21 EF-Tu.GTP.glu1-tRNA + 24 EF-Tu.GTP.gly1-tRNA + 3 EF-Tu.GTP.glyT-tRNA + 4 EF-Tu.GTP.glyU-tRNA + 13 EF-Tu.GTP.hisR-tRNA + 20 EF-Tu.GTP.ile1-tRNA + 2 EF-Tu.GTP.ile2-tRNA + 23 EF-Tu.GTP.leu1-tRNA + 6 EF-Tu.GTP.leu2-tRNA + 13 EF-Tu.GTP.leuU-tRNA + EF-Tu.GTP.leuW-tRNA + 4 EF-Tu.GTP.leuZ-tRNA + 14 EF-Tu.GTP.lys1-tRNA + 3 EF-Tu.GTP.met1-tRNA + 11 EF-Tu.GTP.phe1-tRNA + 11 EF-Tu.GTP.pro1-tRNA + 5 EF-Tu.GTP.pro2-tRNA + EF-Tu.GTP.proL-tRNA + 3 EF-Tu.GTP.proM-tRNA + 3 EF-Tu.GTP.ser1-tRNA + 4 EF-Tu.GTP.ser2-tRNA + EF-Tu.GTP.ser3-tRNA + EF-Tu.GTP.serT-tRNA + 14 EF-Tu.GTP.serV-tRNA + 8 EF-Tu.GTP.thr1-tRNA + 6 EF-Tu.GTP.thr2-tRNA + 5 EF-Tu.GTP.thr3-tRNA + EF-Tu.GTP.thrU-tRNA + 5 EF-Tu.GTP.trpT-tRNA + 13 EF-Tu.GTP.tyr1-tRNA + 20 EF-Tu.GTP.val1-tRNA + 6 EF-Tu.GTP.val2-tRNA + 5 EF-Tu.GTP.val3-tRNA + 1930 mg2 + rib_ini_b3381_1 -> rib_70_elo1_b3381_1_cplx. tl_elo_b3381_1_rib1, no gene assigned.
- 385 H2O + rib_70_elo1_b3381_1_cplx -> 385 EF-G.GDP + 385 EF-Tu.GDP + 29 ala1_tRNA + 8 ala2_tRNA + 14 arg1_tRNA + 4 argX_tRNA + 10 asn1_tRNA + 19 asp1_tRNA + 5 cysT_tRNA + fmet_tRNA + 16 gln1_tRNA + 6 gln2_tRNA + 21 glu1_tRNA + 24 gly1_tRNA + 3 glyT_tRNA + 4 glyU_tRNA + 770 H+ + 13 hisR_tRNA + 20 ile1_tRNA + 2 ile2_tRNA + 23 leu1_tRNA + 6 leu2_tRNA + 13 leuU_tRNA + leuW_tRNA + 4 leuZ_tRNA + 14 lys1_tRNA + 3 met1_tRNA + 1930 mg2 + 11 phe1_tRNA + 770 Phosphate + 11 pro1_tRNA + 5 pro2_tRNA + proL_tRNA + 3 proM_tRNA + rib_70_elo2_b3381_1_cplx + 3 ser1_tRNA + 4 ser2_tRNA + ser3_tRNA + serT_tRNA + 14 serV_tRNA + 8 thr1_tRNA + 6 thr2_tRNA + 5 thr3_tRNA + thrU_tRNA + 5 trpT_tRNA + 13 tyr1_tRNA + 20 val1_tRNA + 6 val2_tRNA + 5 val3_tRNA. tl_elo_b3381_1_rib2, no gene assigned.
- 8492 EF-G.GTP + 660 EF-Tu.GTP.ala1-tRNA + 176 EF-Tu.GTP.ala2-tRNA + 308 EF-Tu.GTP.arg1-tRNA + 88 EF-Tu.GTP.argX-tRNA + 220 EF-Tu.GTP.asn1-tRNA + 418 EF-Tu.GTP.asp1-tRNA + 110 EF-Tu.GTP.cysT-tRNA + 352 EF-Tu.GTP.gln1-tRNA + 132 EF-Tu.GTP.gln2-tRNA + 462 EF-Tu.GTP.glu1-tRNA + 528 EF-Tu.GTP.gly1-tRNA + 66 EF-Tu.GTP.glyT-tRNA + 88 EF-Tu.GTP.glyU-tRNA + 286 EF-Tu.GTP.hisR-tRNA + 440 EF-Tu.GTP.ile1-tRNA + 44 EF-Tu.GTP.ile2-tRNA + 506 EF-Tu.GTP.leu1-tRNA + 132 EF-Tu.GTP.leu2-tRNA + 286 EF-Tu.GTP.leuU-tRNA + 22 EF-Tu.GTP.leuW-tRNA + 88 EF-Tu.GTP.leuZ-tRNA + 308 EF-Tu.GTP.lys1-tRNA + 66 EF-Tu.GTP.met1-tRNA + 242 EF-Tu.GTP.phe1-tRNA + 242 EF-Tu.GTP.pro1-tRNA + 110 EF-Tu.GTP.pro2-tRNA + 22 EF-Tu.GTP.proL-tRNA + 66 EF-Tu.GTP.proM-tRNA + 66 EF-Tu.GTP.ser1-tRNA + 88 EF-Tu.GTP.ser2-tRNA + 22 EF-Tu.GTP.ser3-tRNA + 22 EF-Tu.GTP.serT-tRNA + 308 EF-Tu.GTP.serV-tRNA + 176 EF-Tu.GTP.thr1-tRNA + 132 EF-Tu.GTP.thr2-tRNA + 110 EF-Tu.GTP.thr3-tRNA + 22 EF-Tu.GTP.thrU-tRNA + 110 EF-Tu.GTP.trpT-tRNA + 286 EF-Tu.GTP.tyr1-tRNA + 440 EF-Tu.GTP.val1-tRNA + 132 EF-Tu.GTP.val2-tRNA + 110 EF-Tu.GTP.val3-tRNA + 42460 mg2 + rib_ini_b3381_22 -> rib_70_elo1_b3381_22_cplx. tl_elo_b3381_22_rib1, no gene assigned.
- 8470 H2O + rib_70_elo1_b3381_22_cplx -> 8470 EF-G.GDP + 8470 EF-Tu.GDP + 638 ala1_tRNA + 176 ala2_tRNA + 308 arg1_tRNA + 88 argX_tRNA + 220 asn1_tRNA + 418 asp1_tRNA + 110 cysT_tRNA + 22 fmet_tRNA + 352 gln1_tRNA + 132 gln2_tRNA + 462 glu1_tRNA + 528 gly1_tRNA + 66 glyT_tRNA + 88 glyU_tRNA + 16940 H+ + 286 hisR_tRNA + 440 ile1_tRNA + 44 ile2_tRNA + 506 leu1_tRNA + 132 leu2_tRNA + 286 leuU_tRNA + 22 leuW_tRNA + 88 leuZ_tRNA + 308 lys1_tRNA + 66 met1_tRNA + 42460 mg2 + 242 phe1_tRNA + 16940 Phosphate + 242 pro1_tRNA + 110 pro2_tRNA + 22 proL_tRNA + 66 proM_tRNA + rib_70_elo2_b3381_22_cplx + 66 ser1_tRNA + 88 ser2_tRNA + 22 ser3_tRNA + 22 serT_tRNA + 308 serV_tRNA + 176 thr1_tRNA + 132 thr2_tRNA + 110 thr3_tRNA + 22 thrU_tRNA + 110 trpT_tRNA + 286 tyr1_tRNA + 440 val1_tRNA + 132 val2_tRNA + 110 val3_tRNA. tl_elo_b3381_22_rib2, no gene assigned.
- 6327 EF-G.GTP + 456 EF-Tu.GTP.ala1-tRNA + 114 EF-Tu.GTP.ala2-tRNA + 285 EF-Tu.GTP.arg1-tRNA + 247 EF-Tu.GTP.asn1-tRNA + 399 EF-Tu.GTP.asp1-tRNA + 76 EF-Tu.GTP.cysT-tRNA + 304 EF-Tu.GTP.gln1-tRNA + 57 EF-Tu.GTP.gln2-tRNA + 399 EF-Tu.GTP.glu1-tRNA + 380 EF-Tu.GTP.gly1-tRNA + 152 EF-Tu.GTP.hisR-tRNA + 323 EF-Tu.GTP.ile1-tRNA + 437 EF-Tu.GTP.leu1-tRNA + 76 EF-Tu.GTP.leu2-tRNA + 38 EF-Tu.GTP.leuU-tRNA + 19 EF-Tu.GTP.leuW-tRNA + 19 EF-Tu.GTP.leuZ-tRNA + 456 EF-Tu.GTP.lys1-tRNA + 171 EF-Tu.GTP.met1-tRNA + 228 EF-Tu.GTP.phe1-tRNA + 209 EF-Tu.GTP.pro1-tRNA + 19 EF-Tu.GTP.pro2-tRNA + 38 EF-Tu.GTP.proL-tRNA + 19 EF-Tu.GTP.proM-tRNA + 114 EF-Tu.GTP.ser1-tRNA + 57 EF-Tu.GTP.ser2-tRNA + 38 EF-Tu.GTP.ser3-tRNA + 38 EF-Tu.GTP.serT-tRNA + 114 EF-Tu.GTP.serV-tRNA + 95 EF-Tu.GTP.thr1-tRNA + 76 EF-Tu.GTP.thr2-tRNA + 95 EF-Tu.GTP.thr3-tRNA + 38 EF-Tu.GTP.trpT-tRNA + 266 EF-Tu.GTP.tyr1-tRNA + 323 EF-Tu.GTP.val1-tRNA + 19 EF-Tu.GTP.val2-tRNA + 133 EF-Tu.GTP.val3-tRNA + 31635 mg2 + rib_ini_b3384_19 -> rib_70_elo1_b3384_19_cplx. tl_elo_b3384_19_rib1, no gene assigned.
- 6308 H2O + rib_70_elo1_b3384_19_cplx -> 6308 EF-G.GDP + 6308 EF-Tu.GDP + 456 ala1_tRNA + 114 ala2_tRNA + 285 arg1_tRNA + 247 asn1_tRNA + 399 asp1_tRNA + 76 cysT_tRNA + 19 fmet_tRNA + 304 gln1_tRNA + 57 gln2_tRNA + 399 glu1_tRNA + 380 gly1_tRNA + 12616 H+ + 152 hisR_tRNA + 323 ile1_tRNA + 437 leu1_tRNA + 76 leu2_tRNA + 38 leuU_tRNA + 19 leuW_tRNA + 19 leuZ_tRNA + 456 lys1_tRNA + 171 met1_tRNA + 31635 mg2 + 228 phe1_tRNA + 12616 Phosphate + 190 pro1_tRNA + 19 pro2_tRNA + 38 proL_tRNA + 19 proM_tRNA + rib_70_elo2_b3384_19_cplx + 114 ser1_tRNA + 57 ser2_tRNA + 38 ser3_tRNA + 38 serT_tRNA + 114 serV_tRNA + 95 thr1_tRNA + 76 thr2_tRNA + 95 thr3_tRNA + 38 trpT_tRNA + 266 tyr1_tRNA + 323 val1_tRNA + 19 val2_tRNA + 133 val3_tRNA. tl_elo_b3384_19_rib2, no gene assigned.
- 333 EF-G.GTP + 24 EF-Tu.GTP.ala1-tRNA + 6 EF-Tu.GTP.ala2-tRNA + 15 EF-Tu.GTP.arg1-tRNA + 13 EF-Tu.GTP.asn1-tRNA + 21 EF-Tu.GTP.asp1-tRNA + 4 EF-Tu.GTP.cysT-tRNA + 16 EF-Tu.GTP.gln1-tRNA + 3 EF-Tu.GTP.gln2-tRNA + 21 EF-Tu.GTP.glu1-tRNA + 20 EF-Tu.GTP.gly1-tRNA + 8 EF-Tu.GTP.hisR-tRNA + 17 EF-Tu.GTP.ile1-tRNA + 23 EF-Tu.GTP.leu1-tRNA + 4 EF-Tu.GTP.leu2-tRNA + 2 EF-Tu.GTP.leuU-tRNA + EF-Tu.GTP.leuW-tRNA + EF-Tu.GTP.leuZ-tRNA + 24 EF-Tu.GTP.lys1-tRNA + 9 EF-Tu.GTP.met1-tRNA + 12 EF-Tu.GTP.phe1-tRNA + 11 EF-Tu.GTP.pro1-tRNA + EF-Tu.GTP.pro2-tRNA + 2 EF-Tu.GTP.proL-tRNA + EF-Tu.GTP.proM-tRNA + 6 EF-Tu.GTP.ser1-tRNA + 3 EF-Tu.GTP.ser2-tRNA + 2 EF-Tu.GTP.ser3-tRNA + 2 EF-Tu.GTP.serT-tRNA + 6 EF-Tu.GTP.serV-tRNA + 5 EF-Tu.GTP.thr1-tRNA + 4 EF-Tu.GTP.thr2-tRNA + 5 EF-Tu.GTP.thr3-tRNA + 2 EF-Tu.GTP.trpT-tRNA + 14 EF-Tu.GTP.tyr1-tRNA + 17 EF-Tu.GTP.val1-tRNA + EF-Tu.GTP.val2-tRNA + 7 EF-Tu.GTP.val3-tRNA + 1665 mg2 + rib_ini_b3384_1 -> rib_70_elo1_b3384_1_cplx. tl_elo_b3384_1_rib1, no gene assigned.
- 332 H2O + rib_70_elo1_b3384_1_cplx -> 332 EF-G.GDP + 332 EF-Tu.GDP + 24 ala1_tRNA + 6 ala2_tRNA + 15 arg1_tRNA + 13 asn1_tRNA + 21 asp1_tRNA + 4 cysT_tRNA + fmet_tRNA + 16 gln1_tRNA + 3 gln2_tRNA + 21 glu1_tRNA + 20 gly1_tRNA + 664 H+ + 8 hisR_tRNA + 17 ile1_tRNA + 23 leu1_tRNA + 4 leu2_tRNA + 2 leuU_tRNA + leuW_tRNA + leuZ_tRNA + 24 lys1_tRNA + 9 met1_tRNA + 1665 mg2 + 12 phe1_tRNA + 664 Phosphate + 10 pro1_tRNA + pro2_tRNA + 2 proL_tRNA + proM_tRNA + rib_70_elo2_b3384_1_cplx + 6 ser1_tRNA + 3 ser2_tRNA + 2 ser3_tRNA + 2 serT_tRNA + 6 serV_tRNA + 5 thr1_tRNA + 4 thr2_tRNA + 5 thr3_tRNA + 2 trpT_tRNA + 14 tyr1_tRNA + 17 val1_tRNA + val2_tRNA + 7 val3_tRNA. tl_elo_b3384_1_rib2, no gene assigned.
- 2997 EF-G.GTP + 216 EF-Tu.GTP.ala1-tRNA + 54 EF-Tu.GTP.ala2-tRNA + 135 EF-Tu.GTP.arg1-tRNA + 117 EF-Tu.GTP.asn1-tRNA + 189 EF-Tu.GTP.asp1-tRNA + 36 EF-Tu.GTP.cysT-tRNA + 144 EF-Tu.GTP.gln1-tRNA + 27 EF-Tu.GTP.gln2-tRNA + 189 EF-Tu.GTP.glu1-tRNA + 180 EF-Tu.GTP.gly1-tRNA + 72 EF-Tu.GTP.hisR-tRNA + 153 EF-Tu.GTP.ile1-tRNA + 207 EF-Tu.GTP.leu1-tRNA + 36 EF-Tu.GTP.leu2-tRNA + 18 EF-Tu.GTP.leuU-tRNA + 9 EF-Tu.GTP.leuW-tRNA + 9 EF-Tu.GTP.leuZ-tRNA + 216 EF-Tu.GTP.lys1-tRNA + 81 EF-Tu.GTP.met1-tRNA + 108 EF-Tu.GTP.phe1-tRNA + 99 EF-Tu.GTP.pro1-tRNA + 9 EF-Tu.GTP.pro2-tRNA + 18 EF-Tu.GTP.proL-tRNA + 9 EF-Tu.GTP.proM-tRNA + 54 EF-Tu.GTP.ser1-tRNA + 27 EF-Tu.GTP.ser2-tRNA + 18 EF-Tu.GTP.ser3-tRNA + 18 EF-Tu.GTP.serT-tRNA + 54 EF-Tu.GTP.serV-tRNA + 45 EF-Tu.GTP.thr1-tRNA + 36 EF-Tu.GTP.thr2-tRNA + 45 EF-Tu.GTP.thr3-tRNA + 18 EF-Tu.GTP.trpT-tRNA + 126 EF-Tu.GTP.tyr1-tRNA + 153 EF-Tu.GTP.val1-tRNA + 9 EF-Tu.GTP.val2-tRNA + 63 EF-Tu.GTP.val3-tRNA + 14985 mg2 + rib_ini_b3384_9 -> rib_70_elo1_b3384_9_cplx. tl_elo_b3384_9_rib1, no gene assigned.
- 2988 H2O + rib_70_elo1_b3384_9_cplx -> 2988 EF-G.GDP + 2988 EF-Tu.GDP + 216 ala1_tRNA + 54 ala2_tRNA + 135 arg1_tRNA + 117 asn1_tRNA + 189 asp1_tRNA + 36 cysT_tRNA + 9 fmet_tRNA + 144 gln1_tRNA + 27 gln2_tRNA + 189 glu1_tRNA + 180 gly1_tRNA + 5976 H+ + 72 hisR_tRNA + 153 ile1_tRNA + 207 leu1_tRNA + 36 leu2_tRNA + 18 leuU_tRNA + 9 leuW_tRNA + 9 leuZ_tRNA + 216 lys1_tRNA + 81 met1_tRNA + 14985 mg2 + 108 phe1_tRNA + 5976 Phosphate + 90 pro1_tRNA + 9 pro2_tRNA + 18 proL_tRNA + 9 proM_tRNA + rib_70_elo2_b3384_9_cplx + 54 ser1_tRNA + 27 ser2_tRNA + 18 ser3_tRNA + 18 serT_tRNA + 54 serV_tRNA + 45 thr1_tRNA + 36 thr2_tRNA + 45 thr3_tRNA + 18 trpT_tRNA + 126 tyr1_tRNA + 153 val1_tRNA + 9 val2_tRNA + 63 val3_tRNA. tl_elo_b3384_9_rib2, no gene assigned.
- 3514 EF-G.GTP + 322 EF-Tu.GTP.ala1-tRNA + 70 EF-Tu.GTP.ala2-tRNA + 140 EF-Tu.GTP.arg1-tRNA + 14 EF-Tu.GTP.argX-tRNA + 126 EF-Tu.GTP.asn1-tRNA + 294 EF-Tu.GTP.asp1-tRNA + 14 EF-Tu.GTP.cysT-tRNA + 126 EF-Tu.GTP.gln1-tRNA + 28 EF-Tu.GTP.gln2-tRNA + 224 EF-Tu.GTP.glu1-tRNA + 238 EF-Tu.GTP.gly1-tRNA + 28 EF-Tu.GTP.glyT-tRNA + 28 EF-Tu.GTP.glyU-tRNA + 42 EF-Tu.GTP.hisR-tRNA + 154 EF-Tu.GTP.ile1-tRNA + 14 EF-Tu.GTP.ile2-tRNA + 182 EF-Tu.GTP.leu1-tRNA + 70 EF-Tu.GTP.leu2-tRNA + 84 EF-Tu.GTP.leuU-tRNA + 14 EF-Tu.GTP.leuW-tRNA + 56 EF-Tu.GTP.leuZ-tRNA + 154 EF-Tu.GTP.lys1-tRNA + 70 EF-Tu.GTP.met1-tRNA + 112 EF-Tu.GTP.phe1-tRNA + 154 EF-Tu.GTP.pro1-tRNA + 28 EF-Tu.GTP.pro2-tRNA + 42 EF-Tu.GTP.proL-tRNA + 28 EF-Tu.GTP.proM-tRNA + 14 EF-Tu.GTP.ser2-tRNA + 14 EF-Tu.GTP.ser3-tRNA + 28 EF-Tu.GTP.serT-tRNA + 56 EF-Tu.GTP.serV-tRNA + 56 EF-Tu.GTP.thr1-tRNA + 14 EF-Tu.GTP.thr2-tRNA + 56 EF-Tu.GTP.thr3-tRNA + 14 EF-Tu.GTP.thrU-tRNA + 28 EF-Tu.GTP.trpT-tRNA + 112 EF-Tu.GTP.tyr1-tRNA + 98 EF-Tu.GTP.val1-tRNA + 84 EF-Tu.GTP.val2-tRNA + 84 EF-Tu.GTP.val3-tRNA + 17570 mg2 + rib_ini_b3385_14 -> rib_70_elo1_b3385_14_cplx. tl_elo_b3385_14_rib1, no gene assigned.
- 3500 H2O + rib_70_elo1_b3385_14_cplx -> 3500 EF-G.GDP + 3500 EF-Tu.GDP + 322 ala1_tRNA + 70 ala2_tRNA + 140 arg1_tRNA + 14 argX_tRNA + 126 asn1_tRNA + 280 asp1_tRNA + 14 cysT_tRNA + 14 fmet_tRNA + 126 gln1_tRNA + 28 gln2_tRNA + 224 glu1_tRNA + 238 gly1_tRNA + 28 glyT_tRNA + 28 glyU_tRNA + 7000 H+ + 42 hisR_tRNA + 154 ile1_tRNA + 14 ile2_tRNA + 182 leu1_tRNA + 70 leu2_tRNA + 84 leuU_tRNA + 14 leuW_tRNA + 56 leuZ_tRNA + 154 lys1_tRNA + 70 met1_tRNA + 17570 mg2 + 112 phe1_tRNA + 7000 Phosphate + 154 pro1_tRNA + 28 pro2_tRNA + 42 proL_tRNA + 28 proM_tRNA + rib_70_elo2_b3385_14_cplx + 14 ser2_tRNA + 14 ser3_tRNA + 28 serT_tRNA + 56 serV_tRNA + 56 thr1_tRNA + 14 thr2_tRNA + 56 thr3_tRNA + 14 thrU_tRNA + 28 trpT_tRNA + 112 tyr1_tRNA + 98 val1_tRNA + 84 val2_tRNA + 84 val3_tRNA. tl_elo_b3385_14_rib2, no gene assigned.
- 251 EF-G.GTP + 23 EF-Tu.GTP.ala1-tRNA + 5 EF-Tu.GTP.ala2-tRNA + 10 EF-Tu.GTP.arg1-tRNA + EF-Tu.GTP.argX-tRNA + 9 EF-Tu.GTP.asn1-tRNA + 21 EF-Tu.GTP.asp1-tRNA + EF-Tu.GTP.cysT-tRNA + 9 EF-Tu.GTP.gln1-tRNA + 2 EF-Tu.GTP.gln2-tRNA + 16 EF-Tu.GTP.glu1-tRNA + 17 EF-Tu.GTP.gly1-tRNA + 2 EF-Tu.GTP.glyT-tRNA + 2 EF-Tu.GTP.glyU-tRNA + 3 EF-Tu.GTP.hisR-tRNA + 11 EF-Tu.GTP.ile1-tRNA + EF-Tu.GTP.ile2-tRNA + 13 EF-Tu.GTP.leu1-tRNA + 5 EF-Tu.GTP.leu2-tRNA + 6 EF-Tu.GTP.leuU-tRNA + EF-Tu.GTP.leuW-tRNA + 4 EF-Tu.GTP.leuZ-tRNA + 11 EF-Tu.GTP.lys1-tRNA + 5 EF-Tu.GTP.met1-tRNA + 8 EF-Tu.GTP.phe1-tRNA + 11 EF-Tu.GTP.pro1-tRNA + 2 EF-Tu.GTP.pro2-tRNA + 3 EF-Tu.GTP.proL-tRNA + 2 EF-Tu.GTP.proM-tRNA + EF-Tu.GTP.ser2-tRNA + EF-Tu.GTP.ser3-tRNA + 2 EF-Tu.GTP.serT-tRNA + 4 EF-Tu.GTP.serV-tRNA + 4 EF-Tu.GTP.thr1-tRNA + EF-Tu.GTP.thr2-tRNA + 4 EF-Tu.GTP.thr3-tRNA + EF-Tu.GTP.thrU-tRNA + 2 EF-Tu.GTP.trpT-tRNA + 8 EF-Tu.GTP.tyr1-tRNA + 7 EF-Tu.GTP.val1-tRNA + 6 EF-Tu.GTP.val2-tRNA + 6 EF-Tu.GTP.val3-tRNA + 1255 mg2 + rib_ini_b3385_1 -> rib_70_elo1_b3385_1_cplx. tl_elo_b3385_1_rib1, no gene assigned.
- 250 H2O + rib_70_elo1_b3385_1_cplx -> 250 EF-G.GDP + 250 EF-Tu.GDP + 23 ala1_tRNA + 5 ala2_tRNA + 10 arg1_tRNA + argX_tRNA + 9 asn1_tRNA + 20 asp1_tRNA + cysT_tRNA + fmet_tRNA + 9 gln1_tRNA + 2 gln2_tRNA + 16 glu1_tRNA + 17 gly1_tRNA + 2 glyT_tRNA + 2 glyU_tRNA + 500 H+ + 3 hisR_tRNA + 11 ile1_tRNA + ile2_tRNA + 13 leu1_tRNA + 5 leu2_tRNA + 6 leuU_tRNA + leuW_tRNA + 4 leuZ_tRNA + 11 lys1_tRNA + 5 met1_tRNA + 1255 mg2 + 8 phe1_tRNA + 500 Phosphate + 11 pro1_tRNA + 2 pro2_tRNA + 3 proL_tRNA + 2 proM_tRNA + rib_70_elo2_b3385_1_cplx + ser2_tRNA + ser3_tRNA + 2 serT_tRNA + 4 serV_tRNA + 4 thr1_tRNA + thr2_tRNA + 4 thr3_tRNA + thrU_tRNA + 2 trpT_tRNA + 8 tyr1_tRNA + 7 val1_tRNA + 6 val2_tRNA + 6 val3_tRNA. tl_elo_b3385_1_rib2, no gene assigned.
- 1757 EF-G.GTP + 161 EF-Tu.GTP.ala1-tRNA + 35 EF-Tu.GTP.ala2-tRNA + 70 EF-Tu.GTP.arg1-tRNA + 7 EF-Tu.GTP.argX-tRNA + 63 EF-Tu.GTP.asn1-tRNA + 147 EF-Tu.GTP.asp1-tRNA + 7 EF-Tu.GTP.cysT-tRNA + 63 EF-Tu.GTP.gln1-tRNA + 14 EF-Tu.GTP.gln2-tRNA + 112 EF-Tu.GTP.glu1-tRNA + 119 EF-Tu.GTP.gly1-tRNA + 14 EF-Tu.GTP.glyT-tRNA + 14 EF-Tu.GTP.glyU-tRNA + 21 EF-Tu.GTP.hisR-tRNA + 77 EF-Tu.GTP.ile1-tRNA + 7 EF-Tu.GTP.ile2-tRNA + 91 EF-Tu.GTP.leu1-tRNA + 35 EF-Tu.GTP.leu2-tRNA + 42 EF-Tu.GTP.leuU-tRNA + 7 EF-Tu.GTP.leuW-tRNA + 28 EF-Tu.GTP.leuZ-tRNA + 77 EF-Tu.GTP.lys1-tRNA + 35 EF-Tu.GTP.met1-tRNA + 56 EF-Tu.GTP.phe1-tRNA + 77 EF-Tu.GTP.pro1-tRNA + 14 EF-Tu.GTP.pro2-tRNA + 21 EF-Tu.GTP.proL-tRNA + 14 EF-Tu.GTP.proM-tRNA + 7 EF-Tu.GTP.ser2-tRNA + 7 EF-Tu.GTP.ser3-tRNA + 14 EF-Tu.GTP.serT-tRNA + 28 EF-Tu.GTP.serV-tRNA + 28 EF-Tu.GTP.thr1-tRNA + 7 EF-Tu.GTP.thr2-tRNA + 28 EF-Tu.GTP.thr3-tRNA + 7 EF-Tu.GTP.thrU-tRNA + 14 EF-Tu.GTP.trpT-tRNA + 56 EF-Tu.GTP.tyr1-tRNA + 49 EF-Tu.GTP.val1-tRNA + 42 EF-Tu.GTP.val2-tRNA + 42 EF-Tu.GTP.val3-tRNA + 8785 mg2 + rib_ini_b3385_7 -> rib_70_elo1_b3385_7_cplx. tl_elo_b3385_7_rib1, no gene assigned.
- 1750 H2O + rib_70_elo1_b3385_7_cplx -> 1750 EF-G.GDP + 1750 EF-Tu.GDP + 161 ala1_tRNA + 35 ala2_tRNA + 70 arg1_tRNA + 7 argX_tRNA + 63 asn1_tRNA + 140 asp1_tRNA + 7 cysT_tRNA + 7 fmet_tRNA + 63 gln1_tRNA + 14 gln2_tRNA + 112 glu1_tRNA + 119 gly1_tRNA + 14 glyT_tRNA + 14 glyU_tRNA + 3500 H+ + 21 hisR_tRNA + 77 ile1_tRNA + 7 ile2_tRNA + 91 leu1_tRNA + 35 leu2_tRNA + 42 leuU_tRNA + 7 leuW_tRNA + 28 leuZ_tRNA + 77 lys1_tRNA + 35 met1_tRNA + 8785 mg2 + 56 phe1_tRNA + 3500 Phosphate + 77 pro1_tRNA + 14 pro2_tRNA + 21 proL_tRNA + 14 proM_tRNA + rib_70_elo2_b3385_7_cplx + 7 ser2_tRNA + 7 ser3_tRNA + 14 serT_tRNA + 28 serV_tRNA + 28 thr1_tRNA + 7 thr2_tRNA + 28 thr3_tRNA + 7 thrU_tRNA + 14 trpT_tRNA + 56 tyr1_tRNA + 49 val1_tRNA + 42 val2_tRNA + 42 val3_tRNA. tl_elo_b3385_7_rib2, no gene assigned.
- 2912 EF-G.GTP + 195 EF-Tu.GTP.ala1-tRNA + 104 EF-Tu.GTP.ala2-tRNA + 130 EF-Tu.GTP.arg1-tRNA + 104 EF-Tu.GTP.asn1-tRNA + 260 EF-Tu.GTP.asp1-tRNA + 13 EF-Tu.GTP.cysT-tRNA + 39 EF-Tu.GTP.gln1-tRNA + 26 EF-Tu.GTP.gln2-tRNA + 143 EF-Tu.GTP.glu1-tRNA + 195 EF-Tu.GTP.gly1-tRNA + 13 EF-Tu.GTP.glyU-tRNA + 78 EF-Tu.GTP.hisR-tRNA + 221 EF-Tu.GTP.ile1-tRNA + 221 EF-Tu.GTP.leu1-tRNA + 26 EF-Tu.GTP.leu2-tRNA + 13 EF-Tu.GTP.leuW-tRNA + 156 EF-Tu.GTP.lys1-tRNA + 91 EF-Tu.GTP.met1-tRNA + 130 EF-Tu.GTP.phe1-tRNA + 13 EF-Tu.GTP.pro1-tRNA + 65 EF-Tu.GTP.pro2-tRNA + 39 EF-Tu.GTP.proL-tRNA + 39 EF-Tu.GTP.proM-tRNA + 39 EF-Tu.GTP.ser1-tRNA + 26 EF-Tu.GTP.ser2-tRNA + 26 EF-Tu.GTP.ser3-tRNA + 13 EF-Tu.GTP.serT-tRNA + 52 EF-Tu.GTP.serV-tRNA + 39 EF-Tu.GTP.thr1-tRNA + 26 EF-Tu.GTP.thr3-tRNA + 26 EF-Tu.GTP.thrU-tRNA + 78 EF-Tu.GTP.tyr1-tRNA + 169 EF-Tu.GTP.val1-tRNA + 78 EF-Tu.GTP.val2-tRNA + 26 EF-Tu.GTP.val3-tRNA + 14560 mg2 + rib_ini_b3386_13 -> rib_70_elo1_b3386_13_cplx. tl_elo_b3386_13_rib1, no gene assigned.
- 2899 H2O + rib_70_elo1_b3386_13_cplx -> 2899 EF-G.GDP + 2899 EF-Tu.GDP + 195 ala1_tRNA + 104 ala2_tRNA + 130 arg1_tRNA + 104 asn1_tRNA + 260 asp1_tRNA + 13 cysT_tRNA + 13 fmet_tRNA + 39 gln1_tRNA + 26 gln2_tRNA + 130 glu1_tRNA + 195 gly1_tRNA + 13 glyU_tRNA + 5798 H+ + 78 hisR_tRNA + 221 ile1_tRNA + 221 leu1_tRNA + 26 leu2_tRNA + 13 leuW_tRNA + 156 lys1_tRNA + 91 met1_tRNA + 14560 mg2 + 130 phe1_tRNA + 5798 Phosphate + 13 pro1_tRNA + 65 pro2_tRNA + 39 proL_tRNA + 39 proM_tRNA + rib_70_elo2_b3386_13_cplx + 39 ser1_tRNA + 26 ser2_tRNA + 26 ser3_tRNA + 13 serT_tRNA + 52 serV_tRNA + 39 thr1_tRNA + 26 thr3_tRNA + 26 thrU_tRNA + 78 tyr1_tRNA + 169 val1_tRNA + 78 val2_tRNA + 26 val3_tRNA. tl_elo_b3386_13_rib2, no gene assigned.
- 224 EF-G.GTP + 15 EF-Tu.GTP.ala1-tRNA + 8 EF-Tu.GTP.ala2-tRNA + 10 EF-Tu.GTP.arg1-tRNA + 8 EF-Tu.GTP.asn1-tRNA + 20 EF-Tu.GTP.asp1-tRNA + EF-Tu.GTP.cysT-tRNA + 3 EF-Tu.GTP.gln1-tRNA + 2 EF-Tu.GTP.gln2-tRNA + 11 EF-Tu.GTP.glu1-tRNA + 15 EF-Tu.GTP.gly1-tRNA + EF-Tu.GTP.glyU-tRNA + 6 EF-Tu.GTP.hisR-tRNA + 17 EF-Tu.GTP.ile1-tRNA + 17 EF-Tu.GTP.leu1-tRNA + 2 EF-Tu.GTP.leu2-tRNA + EF-Tu.GTP.leuW-tRNA + 12 EF-Tu.GTP.lys1-tRNA + 7 EF-Tu.GTP.met1-tRNA + 10 EF-Tu.GTP.phe1-tRNA + EF-Tu.GTP.pro1-tRNA + 5 EF-Tu.GTP.pro2-tRNA + 3 EF-Tu.GTP.proL-tRNA + 3 EF-Tu.GTP.proM-tRNA + 3 EF-Tu.GTP.ser1-tRNA + 2 EF-Tu.GTP.ser2-tRNA + 2 EF-Tu.GTP.ser3-tRNA + EF-Tu.GTP.serT-tRNA + 4 EF-Tu.GTP.serV-tRNA + 3 EF-Tu.GTP.thr1-tRNA + 2 EF-Tu.GTP.thr3-tRNA + 2 EF-Tu.GTP.thrU-tRNA + 6 EF-Tu.GTP.tyr1-tRNA + 13 EF-Tu.GTP.val1-tRNA + 6 EF-Tu.GTP.val2-tRNA + 2 EF-Tu.GTP.val3-tRNA + 1120 mg2 + rib_ini_b3386_1 -> rib_70_elo1_b3386_1_cplx. tl_elo_b3386_1_rib1, no gene assigned.
- 223 H2O + rib_70_elo1_b3386_1_cplx -> 223 EF-G.GDP + 223 EF-Tu.GDP + 15 ala1_tRNA + 8 ala2_tRNA + 10 arg1_tRNA + 8 asn1_tRNA + 20 asp1_tRNA + cysT_tRNA + fmet_tRNA + 3 gln1_tRNA + 2 gln2_tRNA + 10 glu1_tRNA + 15 gly1_tRNA + glyU_tRNA + 446 H+ + 6 hisR_tRNA + 17 ile1_tRNA + 17 leu1_tRNA + 2 leu2_tRNA + leuW_tRNA + 12 lys1_tRNA + 7 met1_tRNA + 1120 mg2 + 10 phe1_tRNA + 446 Phosphate + pro1_tRNA + 5 pro2_tRNA + 3 proL_tRNA + 3 proM_tRNA + rib_70_elo2_b3386_1_cplx + 3 ser1_tRNA + 2 ser2_tRNA + 2 ser3_tRNA + serT_tRNA + 4 serV_tRNA + 3 thr1_tRNA + 2 thr3_tRNA + 2 thrU_tRNA + 6 tyr1_tRNA + 13 val1_tRNA + 6 val2_tRNA + 2 val3_tRNA. tl_elo_b3386_1_rib2, no gene assigned.
- 1344 EF-G.GTP + 90 EF-Tu.GTP.ala1-tRNA + 48 EF-Tu.GTP.ala2-tRNA + 60 EF-Tu.GTP.arg1-tRNA + 48 EF-Tu.GTP.asn1-tRNA + 120 EF-Tu.GTP.asp1-tRNA + 6 EF-Tu.GTP.cysT-tRNA + 18 EF-Tu.GTP.gln1-tRNA + 12 EF-Tu.GTP.gln2-tRNA + 66 EF-Tu.GTP.glu1-tRNA + 90 EF-Tu.GTP.gly1-tRNA + 6 EF-Tu.GTP.glyU-tRNA + 36 EF-Tu.GTP.hisR-tRNA + 102 EF-Tu.GTP.ile1-tRNA + 102 EF-Tu.GTP.leu1-tRNA + 12 EF-Tu.GTP.leu2-tRNA + 6 EF-Tu.GTP.leuW-tRNA + 72 EF-Tu.GTP.lys1-tRNA + 42 EF-Tu.GTP.met1-tRNA + 60 EF-Tu.GTP.phe1-tRNA + 6 EF-Tu.GTP.pro1-tRNA + 30 EF-Tu.GTP.pro2-tRNA + 18 EF-Tu.GTP.proL-tRNA + 18 EF-Tu.GTP.proM-tRNA + 18 EF-Tu.GTP.ser1-tRNA + 12 EF-Tu.GTP.ser2-tRNA + 12 EF-Tu.GTP.ser3-tRNA + 6 EF-Tu.GTP.serT-tRNA + 24 EF-Tu.GTP.serV-tRNA + 18 EF-Tu.GTP.thr1-tRNA + 12 EF-Tu.GTP.thr3-tRNA + 12 EF-Tu.GTP.thrU-tRNA + 36 EF-Tu.GTP.tyr1-tRNA + 78 EF-Tu.GTP.val1-tRNA + 36 EF-Tu.GTP.val2-tRNA + 12 EF-Tu.GTP.val3-tRNA + 6720 mg2 + rib_ini_b3386_6 -> rib_70_elo1_b3386_6_cplx. tl_elo_b3386_6_rib1, no gene assigned.
- 1338 H2O + rib_70_elo1_b3386_6_cplx -> 1338 EF-G.GDP + 1338 EF-Tu.GDP + 90 ala1_tRNA + 48 ala2_tRNA + 60 arg1_tRNA + 48 asn1_tRNA + 120 asp1_tRNA + 6 cysT_tRNA + 6 fmet_tRNA + 18 gln1_tRNA + 12 gln2_tRNA + 60 glu1_tRNA + 90 gly1_tRNA + 6 glyU_tRNA + 2676 H+ + 36 hisR_tRNA + 102 ile1_tRNA + 102 leu1_tRNA + 12 leu2_tRNA + 6 leuW_tRNA + 72 lys1_tRNA + 42 met1_tRNA + 6720 mg2 + 60 phe1_tRNA + 2676 Phosphate + 6 pro1_tRNA + 30 pro2_tRNA + 18 proL_tRNA + 18 proM_tRNA + rib_70_elo2_b3386_6_cplx + 18 ser1_tRNA + 12 ser2_tRNA + 12 ser3_tRNA + 6 serT_tRNA + 24 serV_tRNA + 18 thr1_tRNA + 12 thr3_tRNA + 12 thrU_tRNA + 36 tyr1_tRNA + 78 val1_tRNA + 36 val2_tRNA + 12 val3_tRNA. tl_elo_b3386_6_rib2, no gene assigned.
- 4432 EF-G.GTP + 288 EF-Tu.GTP.ala1-tRNA + 128 EF-Tu.GTP.ala2-tRNA + 272 EF-Tu.GTP.arg1-tRNA + 32 EF-Tu.GTP.argX-tRNA + 240 EF-Tu.GTP.asn1-tRNA + 208 EF-Tu.GTP.asp1-tRNA + 80 EF-Tu.GTP.cysT-tRNA + 80 EF-Tu.GTP.gln1-tRNA + 32 EF-Tu.GTP.gln2-tRNA + 304 EF-Tu.GTP.glu1-tRNA + 160 EF-Tu.GTP.gly1-tRNA + 16 EF-Tu.GTP.glyT-tRNA + 32 EF-Tu.GTP.glyU-tRNA + 112 EF-Tu.GTP.hisR-tRNA + 128 EF-Tu.GTP.ile1-tRNA + 16 EF-Tu.GTP.ile2-tRNA + 208 EF-Tu.GTP.leu1-tRNA + 96 EF-Tu.GTP.leu2-tRNA + 80 EF-Tu.GTP.leuU-tRNA + 32 EF-Tu.GTP.leuZ-tRNA + 288 EF-Tu.GTP.lys1-tRNA + 48 EF-Tu.GTP.met1-tRNA + 272 EF-Tu.GTP.phe1-tRNA + 80 EF-Tu.GTP.pro1-tRNA + 32 EF-Tu.GTP.pro2-tRNA + 80 EF-Tu.GTP.proL-tRNA + 32 EF-Tu.GTP.proM-tRNA + 32 EF-Tu.GTP.ser1-tRNA + 48 EF-Tu.GTP.ser2-tRNA + 16 EF-Tu.GTP.ser3-tRNA + 16 EF-Tu.GTP.serT-tRNA + 128 EF-Tu.GTP.serV-tRNA + 32 EF-Tu.GTP.thr1-tRNA + 16 EF-Tu.GTP.thr2-tRNA + 64 EF-Tu.GTP.thr3-tRNA + 48 EF-Tu.GTP.thrU-tRNA + 32 EF-Tu.GTP.trpT-tRNA + 320 EF-Tu.GTP.tyr1-tRNA + 128 EF-Tu.GTP.val1-tRNA + 80 EF-Tu.GTP.val2-tRNA + 96 EF-Tu.GTP.val3-tRNA + 22160 mg2 + rib_ini_b3387_16 -> rib_70_elo1_b3387_16_cplx. tl_elo_b3387_16_rib1, no gene assigned.
- 4416 H2O + rib_70_elo1_b3387_16_cplx -> 4416 EF-G.GDP + 4416 EF-Tu.GDP + 288 ala1_tRNA + 128 ala2_tRNA + 272 arg1_tRNA + 32 argX_tRNA + 240 asn1_tRNA + 208 asp1_tRNA + 80 cysT_tRNA + 16 fmet_tRNA + 80 gln1_tRNA + 32 gln2_tRNA + 304 glu1_tRNA + 160 gly1_tRNA + 16 glyT_tRNA + 32 glyU_tRNA + 8832 H+ + 112 hisR_tRNA + 128 ile1_tRNA + 16 ile2_tRNA + 208 leu1_tRNA + 96 leu2_tRNA + 80 leuU_tRNA + 32 leuZ_tRNA + 272 lys1_tRNA + 48 met1_tRNA + 22160 mg2 + 272 phe1_tRNA + 8832 Phosphate + 80 pro1_tRNA + 32 pro2_tRNA + 80 proL_tRNA + 32 proM_tRNA + rib_70_elo2_b3387_16_cplx + 32 ser1_tRNA + 48 ser2_tRNA + 16 ser3_tRNA + 16 serT_tRNA + 128 serV_tRNA + 32 thr1_tRNA + 16 thr2_tRNA + 64 thr3_tRNA + 48 thrU_tRNA + 32 trpT_tRNA + 320 tyr1_tRNA + 128 val1_tRNA + 80 val2_tRNA + 96 val3_tRNA. tl_elo_b3387_16_rib2, no gene assigned.
- 277 EF-G.GTP + 18 EF-Tu.GTP.ala1-tRNA + 8 EF-Tu.GTP.ala2-tRNA + 17 EF-Tu.GTP.arg1-tRNA + 2 EF-Tu.GTP.argX-tRNA + 15 EF-Tu.GTP.asn1-tRNA + 13 EF-Tu.GTP.asp1-tRNA + 5 EF-Tu.GTP.cysT-tRNA + 5 EF-Tu.GTP.gln1-tRNA + 2 EF-Tu.GTP.gln2-tRNA + 19 EF-Tu.GTP.glu1-tRNA + 10 EF-Tu.GTP.gly1-tRNA + EF-Tu.GTP.glyT-tRNA + 2 EF-Tu.GTP.glyU-tRNA + 7 EF-Tu.GTP.hisR-tRNA + 8 EF-Tu.GTP.ile1-tRNA + EF-Tu.GTP.ile2-tRNA + 13 EF-Tu.GTP.leu1-tRNA + 6 EF-Tu.GTP.leu2-tRNA + 5 EF-Tu.GTP.leuU-tRNA + 2 EF-Tu.GTP.leuZ-tRNA + 18 EF-Tu.GTP.lys1-tRNA + 3 EF-Tu.GTP.met1-tRNA + 17 EF-Tu.GTP.phe1-tRNA + 5 EF-Tu.GTP.pro1-tRNA + 2 EF-Tu.GTP.pro2-tRNA + 5 EF-Tu.GTP.proL-tRNA + 2 EF-Tu.GTP.proM-tRNA + 2 EF-Tu.GTP.ser1-tRNA + 3 EF-Tu.GTP.ser2-tRNA + EF-Tu.GTP.ser3-tRNA + EF-Tu.GTP.serT-tRNA + 8 EF-Tu.GTP.serV-tRNA + 2 EF-Tu.GTP.thr1-tRNA + EF-Tu.GTP.thr2-tRNA + 4 EF-Tu.GTP.thr3-tRNA + 3 EF-Tu.GTP.thrU-tRNA + 2 EF-Tu.GTP.trpT-tRNA + 20 EF-Tu.GTP.tyr1-tRNA + 8 EF-Tu.GTP.val1-tRNA + 5 EF-Tu.GTP.val2-tRNA + 6 EF-Tu.GTP.val3-tRNA + 1385 mg2 + rib_ini_b3387_1 -> rib_70_elo1_b3387_1_cplx. tl_elo_b3387_1_rib1, no gene assigned.
- 276 H2O + rib_70_elo1_b3387_1_cplx -> 276 EF-G.GDP + 276 EF-Tu.GDP + 18 ala1_tRNA + 8 ala2_tRNA + 17 arg1_tRNA + 2 argX_tRNA + 15 asn1_tRNA + 13 asp1_tRNA + 5 cysT_tRNA + fmet_tRNA + 5 gln1_tRNA + 2 gln2_tRNA + 19 glu1_tRNA + 10 gly1_tRNA + glyT_tRNA + 2 glyU_tRNA + 552 H+ + 7 hisR_tRNA + 8 ile1_tRNA + ile2_tRNA + 13 leu1_tRNA + 6 leu2_tRNA + 5 leuU_tRNA + 2 leuZ_tRNA + 17 lys1_tRNA + 3 met1_tRNA + 1385 mg2 + 17 phe1_tRNA + 552 Phosphate + 5 pro1_tRNA + 2 pro2_tRNA + 5 proL_tRNA + 2 proM_tRNA + rib_70_elo2_b3387_1_cplx + 2 ser1_tRNA + 3 ser2_tRNA + ser3_tRNA + serT_tRNA + 8 serV_tRNA + 2 thr1_tRNA + thr2_tRNA + 4 thr3_tRNA + 3 thrU_tRNA + 2 trpT_tRNA + 20 tyr1_tRNA + 8 val1_tRNA + 5 val2_tRNA + 6 val3_tRNA. tl_elo_b3387_1_rib2, no gene assigned.
- 2216 EF-G.GTP + 144 EF-Tu.GTP.ala1-tRNA + 64 EF-Tu.GTP.ala2-tRNA + 136 EF-Tu.GTP.arg1-tRNA + 16 EF-Tu.GTP.argX-tRNA + 120 EF-Tu.GTP.asn1-tRNA + 104 EF-Tu.GTP.asp1-tRNA + 40 EF-Tu.GTP.cysT-tRNA + 40 EF-Tu.GTP.gln1-tRNA + 16 EF-Tu.GTP.gln2-tRNA + 152 EF-Tu.GTP.glu1-tRNA + 80 EF-Tu.GTP.gly1-tRNA + 8 EF-Tu.GTP.glyT-tRNA + 16 EF-Tu.GTP.glyU-tRNA + 56 EF-Tu.GTP.hisR-tRNA + 64 EF-Tu.GTP.ile1-tRNA + 8 EF-Tu.GTP.ile2-tRNA + 104 EF-Tu.GTP.leu1-tRNA + 48 EF-Tu.GTP.leu2-tRNA + 40 EF-Tu.GTP.leuU-tRNA + 16 EF-Tu.GTP.leuZ-tRNA + 144 EF-Tu.GTP.lys1-tRNA + 24 EF-Tu.GTP.met1-tRNA + 136 EF-Tu.GTP.phe1-tRNA + 40 EF-Tu.GTP.pro1-tRNA + 16 EF-Tu.GTP.pro2-tRNA + 40 EF-Tu.GTP.proL-tRNA + 16 EF-Tu.GTP.proM-tRNA + 16 EF-Tu.GTP.ser1-tRNA + 24 EF-Tu.GTP.ser2-tRNA + 8 EF-Tu.GTP.ser3-tRNA + 8 EF-Tu.GTP.serT-tRNA + 64 EF-Tu.GTP.serV-tRNA + 16 EF-Tu.GTP.thr1-tRNA + 8 EF-Tu.GTP.thr2-tRNA + 32 EF-Tu.GTP.thr3-tRNA + 24 EF-Tu.GTP.thrU-tRNA + 16 EF-Tu.GTP.trpT-tRNA + 160 EF-Tu.GTP.tyr1-tRNA + 64 EF-Tu.GTP.val1-tRNA + 40 EF-Tu.GTP.val2-tRNA + 48 EF-Tu.GTP.val3-tRNA + 11080 mg2 + rib_ini_b3387_8 -> rib_70_elo1_b3387_8_cplx. tl_elo_b3387_8_rib1, no gene assigned.
- 2208 H2O + rib_70_elo1_b3387_8_cplx -> 2208 EF-G.GDP + 2208 EF-Tu.GDP + 144 ala1_tRNA + 64 ala2_tRNA + 136 arg1_tRNA + 16 argX_tRNA + 120 asn1_tRNA + 104 asp1_tRNA + 40 cysT_tRNA + 8 fmet_tRNA + 40 gln1_tRNA + 16 gln2_tRNA + 152 glu1_tRNA + 80 gly1_tRNA + 8 glyT_tRNA + 16 glyU_tRNA + 4416 H+ + 56 hisR_tRNA + 64 ile1_tRNA + 8 ile2_tRNA + 104 leu1_tRNA + 48 leu2_tRNA + 40 leuU_tRNA + 16 leuZ_tRNA + 136 lys1_tRNA + 24 met1_tRNA + 11080 mg2 + 136 phe1_tRNA + 4416 Phosphate + 40 pro1_tRNA + 16 pro2_tRNA + 40 proL_tRNA + 16 proM_tRNA + rib_70_elo2_b3387_8_cplx + 16 ser1_tRNA + 24 ser2_tRNA + 8 ser3_tRNA + 8 serT_tRNA + 64 serV_tRNA + 16 thr1_tRNA + 8 thr2_tRNA + 32 thr3_tRNA + 24 thrU_tRNA + 16 trpT_tRNA + 160 tyr1_tRNA + 64 val1_tRNA + 40 val2_tRNA + 48 val3_tRNA. tl_elo_b3387_8_rib2, no gene assigned.
- 5124 EF-G.GTP + 528 EF-Tu.GTP.ala1-tRNA + 60 EF-Tu.GTP.ala2-tRNA + 312 EF-Tu.GTP.arg1-tRNA + 252 EF-Tu.GTP.asn1-tRNA + 276 EF-Tu.GTP.asp1-tRNA + 228 EF-Tu.GTP.gln1-tRNA + 144 EF-Tu.GTP.gln2-tRNA + 408 EF-Tu.GTP.glu1-tRNA + 204 EF-Tu.GTP.gly1-tRNA + 12 EF-Tu.GTP.glyT-tRNA + 24 EF-Tu.GTP.glyU-tRNA + 12 EF-Tu.GTP.hisR-tRNA + 132 EF-Tu.GTP.ile1-tRNA + 180 EF-Tu.GTP.leu1-tRNA + 48 EF-Tu.GTP.leu2-tRNA + 24 EF-Tu.GTP.leuU-tRNA + 24 EF-Tu.GTP.leuW-tRNA + 336 EF-Tu.GTP.lys1-tRNA + 36 EF-Tu.GTP.met1-tRNA + 24 EF-Tu.GTP.phe1-tRNA + 252 EF-Tu.GTP.pro1-tRNA + 24 EF-Tu.GTP.pro2-tRNA + 72 EF-Tu.GTP.proL-tRNA + 120 EF-Tu.GTP.proM-tRNA + 84 EF-Tu.GTP.ser1-tRNA + 180 EF-Tu.GTP.ser2-tRNA + 60 EF-Tu.GTP.ser3-tRNA + 96 EF-Tu.GTP.serV-tRNA + 132 EF-Tu.GTP.thr1-tRNA + 156 EF-Tu.GTP.thr2-tRNA + 204 EF-Tu.GTP.thr3-tRNA + 36 EF-Tu.GTP.thrU-tRNA + 36 EF-Tu.GTP.trpT-tRNA + 84 EF-Tu.GTP.tyr1-tRNA + 168 EF-Tu.GTP.val1-tRNA + 60 EF-Tu.GTP.val2-tRNA + 96 EF-Tu.GTP.val3-tRNA + 25620 mg2 + rib_ini_b3388_12 -> rib_70_elo1_b3388_12_cplx. tl_elo_b3388_12_rib1, no gene assigned.
- 5112 H2O + rib_70_elo1_b3388_12_cplx -> 5112 EF-G.GDP + 5112 EF-Tu.GDP + 528 ala1_tRNA + 60 ala2_tRNA + 312 arg1_tRNA + 252 asn1_tRNA + 276 asp1_tRNA + 12 fmet_tRNA + 228 gln1_tRNA + 144 gln2_tRNA + 408 glu1_tRNA + 204 gly1_tRNA + 12 glyT_tRNA + 24 glyU_tRNA + 10224 H+ + 12 hisR_tRNA + 132 ile1_tRNA + 180 leu1_tRNA + 48 leu2_tRNA + 24 leuU_tRNA + 24 leuW_tRNA + 324 lys1_tRNA + 36 met1_tRNA + 25620 mg2 + 24 phe1_tRNA + 10224 Phosphate + 252 pro1_tRNA + 24 pro2_tRNA + 72 proL_tRNA + 120 proM_tRNA + rib_70_elo2_b3388_12_cplx + 84 ser1_tRNA + 180 ser2_tRNA + 60 ser3_tRNA + 96 serV_tRNA + 132 thr1_tRNA + 156 thr2_tRNA + 204 thr3_tRNA + 36 thrU_tRNA + 36 trpT_tRNA + 84 tyr1_tRNA + 168 val1_tRNA + 60 val2_tRNA + 96 val3_tRNA. tl_elo_b3388_12_rib2, no gene assigned.
- 427 EF-G.GTP + 44 EF-Tu.GTP.ala1-tRNA + 5 EF-Tu.GTP.ala2-tRNA + 26 EF-Tu.GTP.arg1-tRNA + 21 EF-Tu.GTP.asn1-tRNA + 23 EF-Tu.GTP.asp1-tRNA + 19 EF-Tu.GTP.gln1-tRNA + 12 EF-Tu.GTP.gln2-tRNA + 34 EF-Tu.GTP.glu1-tRNA + 17 EF-Tu.GTP.gly1-tRNA + EF-Tu.GTP.glyT-tRNA + 2 EF-Tu.GTP.glyU-tRNA + EF-Tu.GTP.hisR-tRNA + 11 EF-Tu.GTP.ile1-tRNA + 15 EF-Tu.GTP.leu1-tRNA + 4 EF-Tu.GTP.leu2-tRNA + 2 EF-Tu.GTP.leuU-tRNA + 2 EF-Tu.GTP.leuW-tRNA + 28 EF-Tu.GTP.lys1-tRNA + 3 EF-Tu.GTP.met1-tRNA + 2 EF-Tu.GTP.phe1-tRNA + 21 EF-Tu.GTP.pro1-tRNA + 2 EF-Tu.GTP.pro2-tRNA + 6 EF-Tu.GTP.proL-tRNA + 10 EF-Tu.GTP.proM-tRNA + 7 EF-Tu.GTP.ser1-tRNA + 15 EF-Tu.GTP.ser2-tRNA + 5 EF-Tu.GTP.ser3-tRNA + 8 EF-Tu.GTP.serV-tRNA + 11 EF-Tu.GTP.thr1-tRNA + 13 EF-Tu.GTP.thr2-tRNA + 17 EF-Tu.GTP.thr3-tRNA + 3 EF-Tu.GTP.thrU-tRNA + 3 EF-Tu.GTP.trpT-tRNA + 7 EF-Tu.GTP.tyr1-tRNA + 14 EF-Tu.GTP.val1-tRNA + 5 EF-Tu.GTP.val2-tRNA + 8 EF-Tu.GTP.val3-tRNA + 2135 mg2 + rib_ini_b3388_1 -> rib_70_elo1_b3388_1_cplx. tl_elo_b3388_1_rib1, no gene assigned.
- 426 H2O + rib_70_elo1_b3388_1_cplx -> 426 EF-G.GDP + 426 EF-Tu.GDP + 44 ala1_tRNA + 5 ala2_tRNA + 26 arg1_tRNA + 21 asn1_tRNA + 23 asp1_tRNA + fmet_tRNA + 19 gln1_tRNA + 12 gln2_tRNA + 34 glu1_tRNA + 17 gly1_tRNA + glyT_tRNA + 2 glyU_tRNA + 852 H+ + hisR_tRNA + 11 ile1_tRNA + 15 leu1_tRNA + 4 leu2_tRNA + 2 leuU_tRNA + 2 leuW_tRNA + 27 lys1_tRNA + 3 met1_tRNA + 2135 mg2 + 2 phe1_tRNA + 852 Phosphate + 21 pro1_tRNA + 2 pro2_tRNA + 6 proL_tRNA + 10 proM_tRNA + rib_70_elo2_b3388_1_cplx + 7 ser1_tRNA + 15 ser2_tRNA + 5 ser3_tRNA + 8 serV_tRNA + 11 thr1_tRNA + 13 thr2_tRNA + 17 thr3_tRNA + 3 thrU_tRNA + 3 trpT_tRNA + 7 tyr1_tRNA + 14 val1_tRNA + 5 val2_tRNA + 8 val3_tRNA. tl_elo_b3388_1_rib2, no gene assigned.
- 10675 EF-G.GTP + 1100 EF-Tu.GTP.ala1-tRNA + 125 EF-Tu.GTP.ala2-tRNA + 650 EF-Tu.GTP.arg1-tRNA + 525 EF-Tu.GTP.asn1-tRNA + 575 EF-Tu.GTP.asp1-tRNA + 475 EF-Tu.GTP.gln1-tRNA + 300 EF-Tu.GTP.gln2-tRNA + 850 EF-Tu.GTP.glu1-tRNA + 425 EF-Tu.GTP.gly1-tRNA + 25 EF-Tu.GTP.glyT-tRNA + 50 EF-Tu.GTP.glyU-tRNA + 25 EF-Tu.GTP.hisR-tRNA + 275 EF-Tu.GTP.ile1-tRNA + 375 EF-Tu.GTP.leu1-tRNA + 100 EF-Tu.GTP.leu2-tRNA + 50 EF-Tu.GTP.leuU-tRNA + 50 EF-Tu.GTP.leuW-tRNA + 700 EF-Tu.GTP.lys1-tRNA + 75 EF-Tu.GTP.met1-tRNA + 50 EF-Tu.GTP.phe1-tRNA + 525 EF-Tu.GTP.pro1-tRNA + 50 EF-Tu.GTP.pro2-tRNA + 150 EF-Tu.GTP.proL-tRNA + 250 EF-Tu.GTP.proM-tRNA + 175 EF-Tu.GTP.ser1-tRNA + 375 EF-Tu.GTP.ser2-tRNA + 125 EF-Tu.GTP.ser3-tRNA + 200 EF-Tu.GTP.serV-tRNA + 275 EF-Tu.GTP.thr1-tRNA + 325 EF-Tu.GTP.thr2-tRNA + 425 EF-Tu.GTP.thr3-tRNA + 75 EF-Tu.GTP.thrU-tRNA + 75 EF-Tu.GTP.trpT-tRNA + 175 EF-Tu.GTP.tyr1-tRNA + 350 EF-Tu.GTP.val1-tRNA + 125 EF-Tu.GTP.val2-tRNA + 200 EF-Tu.GTP.val3-tRNA + 53375 mg2 + rib_ini_b3388_25 -> rib_70_elo1_b3388_25_cplx. tl_elo_b3388_25_rib1, no gene assigned.
- 10650 H2O + rib_70_elo1_b3388_25_cplx -> 10650 EF-G.GDP + 10650 EF-Tu.GDP + 1100 ala1_tRNA + 125 ala2_tRNA + 650 arg1_tRNA + 525 asn1_tRNA + 575 asp1_tRNA + 25 fmet_tRNA + 475 gln1_tRNA + 300 gln2_tRNA + 850 glu1_tRNA + 425 gly1_tRNA + 25 glyT_tRNA + 50 glyU_tRNA + 21300 H+ + 25 hisR_tRNA + 275 ile1_tRNA + 375 leu1_tRNA + 100 leu2_tRNA + 50 leuU_tRNA + 50 leuW_tRNA + 675 lys1_tRNA + 75 met1_tRNA + 53375 mg2 + 50 phe1_tRNA + 21300 Phosphate + 525 pro1_tRNA + 50 pro2_tRNA + 150 proL_tRNA + 250 proM_tRNA + rib_70_elo2_b3388_25_cplx + 175 ser1_tRNA + 375 ser2_tRNA + 125 ser3_tRNA + 200 serV_tRNA + 275 thr1_tRNA + 325 thr2_tRNA + 425 thr3_tRNA + 75 thrU_tRNA + 75 trpT_tRNA + 175 tyr1_tRNA + 350 val1_tRNA + 125 val2_tRNA + 200 val3_tRNA. tl_elo_b3388_25_rib2, no gene assigned.
- 3610 EF-G.GTP + 330 EF-Tu.GTP.ala1-tRNA + 60 EF-Tu.GTP.ala2-tRNA + 170 EF-Tu.GTP.arg1-tRNA + 10 EF-Tu.GTP.argW-tRNA + 20 EF-Tu.GTP.argX-tRNA + 110 EF-Tu.GTP.asn1-tRNA + 150 EF-Tu.GTP.asp1-tRNA + 50 EF-Tu.GTP.cysT-tRNA + 80 EF-Tu.GTP.gln1-tRNA + 40 EF-Tu.GTP.gln2-tRNA + 240 EF-Tu.GTP.glu1-tRNA + 250 EF-Tu.GTP.gly1-tRNA + 20 EF-Tu.GTP.glyT-tRNA + 70 EF-Tu.GTP.glyU-tRNA + 70 EF-Tu.GTP.hisR-tRNA + 150 EF-Tu.GTP.ile1-tRNA + 10 EF-Tu.GTP.ile2-tRNA + 170 EF-Tu.GTP.leu1-tRNA + 60 EF-Tu.GTP.leu2-tRNA + 160 EF-Tu.GTP.leuU-tRNA + 100 EF-Tu.GTP.leuZ-tRNA + 130 EF-Tu.GTP.lys1-tRNA + 90 EF-Tu.GTP.met1-tRNA + 100 EF-Tu.GTP.phe1-tRNA + 90 EF-Tu.GTP.pro1-tRNA + 30 EF-Tu.GTP.pro2-tRNA + 20 EF-Tu.GTP.proL-tRNA + 20 EF-Tu.GTP.proM-tRNA + 30 EF-Tu.GTP.ser1-tRNA + 20 EF-Tu.GTP.ser2-tRNA + 50 EF-Tu.GTP.ser3-tRNA + 30 EF-Tu.GTP.serT-tRNA + 70 EF-Tu.GTP.serV-tRNA + 80 EF-Tu.GTP.thr1-tRNA + 30 EF-Tu.GTP.thr2-tRNA + 70 EF-Tu.GTP.thr3-tRNA + 20 EF-Tu.GTP.trpT-tRNA + 90 EF-Tu.GTP.tyr1-tRNA + 90 EF-Tu.GTP.val1-tRNA + 150 EF-Tu.GTP.val2-tRNA + 80 EF-Tu.GTP.val3-tRNA + 18050 mg2 + rib_ini_b3389_10 -> rib_70_elo1_b3389_10_cplx. tl_elo_b3389_10_rib1, no gene assigned.
- 3600 H2O + rib_70_elo1_b3389_10_cplx -> 3600 EF-G.GDP + 3600 EF-Tu.GDP + 320 ala1_tRNA + 60 ala2_tRNA + 170 arg1_tRNA + 10 argW_tRNA + 20 argX_tRNA + 110 asn1_tRNA + 150 asp1_tRNA + 50 cysT_tRNA + 10 fmet_tRNA + 80 gln1_tRNA + 40 gln2_tRNA + 240 glu1_tRNA + 250 gly1_tRNA + 20 glyT_tRNA + 70 glyU_tRNA + 7200 H+ + 70 hisR_tRNA + 150 ile1_tRNA + 10 ile2_tRNA + 170 leu1_tRNA + 60 leu2_tRNA + 160 leuU_tRNA + 100 leuZ_tRNA + 130 lys1_tRNA + 90 met1_tRNA + 18050 mg2 + 100 phe1_tRNA + 7200 Phosphate + 90 pro1_tRNA + 30 pro2_tRNA + 20 proL_tRNA + 20 proM_tRNA + rib_70_elo2_b3389_10_cplx + 30 ser1_tRNA + 20 ser2_tRNA + 50 ser3_tRNA + 30 serT_tRNA + 70 serV_tRNA + 80 thr1_tRNA + 30 thr2_tRNA + 70 thr3_tRNA + 20 trpT_tRNA + 90 tyr1_tRNA + 90 val1_tRNA + 150 val2_tRNA + 80 val3_tRNA. tl_elo_b3389_10_rib2, no gene assigned.
- 361 EF-G.GTP + 33 EF-Tu.GTP.ala1-tRNA + 6 EF-Tu.GTP.ala2-tRNA + 17 EF-Tu.GTP.arg1-tRNA + EF-Tu.GTP.argW-tRNA + 2 EF-Tu.GTP.argX-tRNA + 11 EF-Tu.GTP.asn1-tRNA + 15 EF-Tu.GTP.asp1-tRNA + 5 EF-Tu.GTP.cysT-tRNA + 8 EF-Tu.GTP.gln1-tRNA + 4 EF-Tu.GTP.gln2-tRNA + 24 EF-Tu.GTP.glu1-tRNA + 25 EF-Tu.GTP.gly1-tRNA + 2 EF-Tu.GTP.glyT-tRNA + 7 EF-Tu.GTP.glyU-tRNA + 7 EF-Tu.GTP.hisR-tRNA + 15 EF-Tu.GTP.ile1-tRNA + EF-Tu.GTP.ile2-tRNA + 17 EF-Tu.GTP.leu1-tRNA + 6 EF-Tu.GTP.leu2-tRNA + 16 EF-Tu.GTP.leuU-tRNA + 10 EF-Tu.GTP.leuZ-tRNA + 13 EF-Tu.GTP.lys1-tRNA + 9 EF-Tu.GTP.met1-tRNA + 10 EF-Tu.GTP.phe1-tRNA + 9 EF-Tu.GTP.pro1-tRNA + 3 EF-Tu.GTP.pro2-tRNA + 2 EF-Tu.GTP.proL-tRNA + 2 EF-Tu.GTP.proM-tRNA + 3 EF-Tu.GTP.ser1-tRNA + 2 EF-Tu.GTP.ser2-tRNA + 5 EF-Tu.GTP.ser3-tRNA + 3 EF-Tu.GTP.serT-tRNA + 7 EF-Tu.GTP.serV-tRNA + 8 EF-Tu.GTP.thr1-tRNA + 3 EF-Tu.GTP.thr2-tRNA + 7 EF-Tu.GTP.thr3-tRNA + 2 EF-Tu.GTP.trpT-tRNA + 9 EF-Tu.GTP.tyr1-tRNA + 9 EF-Tu.GTP.val1-tRNA + 15 EF-Tu.GTP.val2-tRNA + 8 EF-Tu.GTP.val3-tRNA + 1805 mg2 + rib_ini_b3389_1 -> rib_70_elo1_b3389_1_cplx. tl_elo_b3389_1_rib1, no gene assigned.
- 360 H2O + rib_70_elo1_b3389_1_cplx -> 360 EF-G.GDP + 360 EF-Tu.GDP + 32 ala1_tRNA + 6 ala2_tRNA + 17 arg1_tRNA + argW_tRNA + 2 argX_tRNA + 11 asn1_tRNA + 15 asp1_tRNA + 5 cysT_tRNA + fmet_tRNA + 8 gln1_tRNA + 4 gln2_tRNA + 24 glu1_tRNA + 25 gly1_tRNA + 2 glyT_tRNA + 7 glyU_tRNA + 720 H+ + 7 hisR_tRNA + 15 ile1_tRNA + ile2_tRNA + 17 leu1_tRNA + 6 leu2_tRNA + 16 leuU_tRNA + 10 leuZ_tRNA + 13 lys1_tRNA + 9 met1_tRNA + 1805 mg2 + 10 phe1_tRNA + 720 Phosphate + 9 pro1_tRNA + 3 pro2_tRNA + 2 proL_tRNA + 2 proM_tRNA + rib_70_elo2_b3389_1_cplx + 3 ser1_tRNA + 2 ser2_tRNA + 5 ser3_tRNA + 3 serT_tRNA + 7 serV_tRNA + 8 thr1_tRNA + 3 thr2_tRNA + 7 thr3_tRNA + 2 trpT_tRNA + 9 tyr1_tRNA + 9 val1_tRNA + 15 val2_tRNA + 8 val3_tRNA. tl_elo_b3389_1_rib2, no gene assigned.
- 7581 EF-G.GTP + 693 EF-Tu.GTP.ala1-tRNA + 126 EF-Tu.GTP.ala2-tRNA + 357 EF-Tu.GTP.arg1-tRNA + 21 EF-Tu.GTP.argW-tRNA + 42 EF-Tu.GTP.argX-tRNA + 231 EF-Tu.GTP.asn1-tRNA + 315 EF-Tu.GTP.asp1-tRNA + 105 EF-Tu.GTP.cysT-tRNA + 168 EF-Tu.GTP.gln1-tRNA + 84 EF-Tu.GTP.gln2-tRNA + 504 EF-Tu.GTP.glu1-tRNA + 525 EF-Tu.GTP.gly1-tRNA + 42 EF-Tu.GTP.glyT-tRNA + 147 EF-Tu.GTP.glyU-tRNA + 147 EF-Tu.GTP.hisR-tRNA + 315 EF-Tu.GTP.ile1-tRNA + 21 EF-Tu.GTP.ile2-tRNA + 357 EF-Tu.GTP.leu1-tRNA + 126 EF-Tu.GTP.leu2-tRNA + 336 EF-Tu.GTP.leuU-tRNA + 210 EF-Tu.GTP.leuZ-tRNA + 273 EF-Tu.GTP.lys1-tRNA + 189 EF-Tu.GTP.met1-tRNA + 210 EF-Tu.GTP.phe1-tRNA + 189 EF-Tu.GTP.pro1-tRNA + 63 EF-Tu.GTP.pro2-tRNA + 42 EF-Tu.GTP.proL-tRNA + 42 EF-Tu.GTP.proM-tRNA + 63 EF-Tu.GTP.ser1-tRNA + 42 EF-Tu.GTP.ser2-tRNA + 105 EF-Tu.GTP.ser3-tRNA + 63 EF-Tu.GTP.serT-tRNA + 147 EF-Tu.GTP.serV-tRNA + 168 EF-Tu.GTP.thr1-tRNA + 63 EF-Tu.GTP.thr2-tRNA + 147 EF-Tu.GTP.thr3-tRNA + 42 EF-Tu.GTP.trpT-tRNA + 189 EF-Tu.GTP.tyr1-tRNA + 189 EF-Tu.GTP.val1-tRNA + 315 EF-Tu.GTP.val2-tRNA + 168 EF-Tu.GTP.val3-tRNA + 37905 mg2 + rib_ini_b3389_21 -> rib_70_elo1_b3389_21_cplx. tl_elo_b3389_21_rib1, no gene assigned.